# Metabolic pathways - Amphritea japonica (part 3 of 8)
KEGG pathway ajp01100
Organism: Amphritea japonica (Prokaryotes > Bacteria > other Gammaproteobacteria > Amphritea)
Derived from the reference map by orthology, which does not show that the pathway is active here.

Pyrimidine deoxyribonucleotide biosynthesis, UDP => dTTP (module M00938, complete in this genome)
Step 4: dUMP <=> dTMP. dUMP + 5,10-Methylenetetrahydrofolate <=> Dihydrofolate + dTMP (R02101, EC 2.1.1.45). Catalysed by thymidylate synthase: thyA (AMJAP_3218).
Step 5: dTMP <=> dTDP. ATP + dTMP <=> ADP + dTDP (R02094, EC 2.7.4.9). Catalysed by dTMP kinase: tmk (AMJAP_1618).
Step 6: dTDP <=> dTTP. ATP + dTDP <=> ADP + dTTP (R02093, EC 2.7.4.6). Catalysed by nucleoside-diphosphate kinase: ndk.

Guanine ribonucleotide biosynthesis, IMP => GDP,GTP (module M00050, complete in this genome)
Step 1: IMP <=> Xanthosine 5'-phosphate. IMP + NAD+ + H2O <=> Xanthosine 5'-phosphate + NADH + H+ (R01130, EC 1.1.1.205). Catalysed by IMP dehydrogenase: guaB (AMJAP_0757).
Step 2: Xanthosine 5'-phosphate <=> GMP. ATP + Xanthosine 5'-phosphate + Ammonia <=> AMP + Diphosphate + GMP (R01230, EC 6.3.5.2). Catalysed by GMP synthase (glutamine-hydrolysing): AMJAP_0758, AMJAP_3055. Alternatively: ATP + Xanthosine 5'-phosphate + L-Glutamine + H2O <=> AMP + Diphosphate + GMP + L-Glutamate (R01231, EC 6.3.5.2). Catalysed by GMP synthase (glutamine-hydrolysing): AMJAP_0758, AMJAP_3055.
Step 3: GMP <=> GDP. ATP + GMP <=> ADP + GDP (R00332, EC 2.7.4.8). Catalysed by guanylate kinase: gmk (AMJAP_3304).
Step 4: GDP <=> GTP. ATP + GDP <=> ADP + GTP (R00330, EC 2.7.4.6). Catalysed by nucleoside-diphosphate kinase: ndk.

Pyrimidine ribonucleotide biosynthesis, UMP => UDP/UTP,CDP/CTP (module M00052, complete in this genome)
Step 1: UMP <=> UDP. ATP + UMP <=> ADP + UDP (R00158, EC 2.7.4.22). Catalysed by uridylate kinase: pyrH (AMJAP_0475).
Step 2: UDP <=> UTP. ATP + UDP <=> ADP + UTP (R00156, EC 2.7.4.6). Catalysed by nucleoside-diphosphate kinase: ndk.
Step 3: UTP <=> CTP. ATP + UTP + Ammonia <=> ADP + Orthophosphate + CTP (R00571, EC 6.3.4.2). Catalysed by CTP synthase: pyrG (AMJAP_0490). Alternatively: ATP + UTP + L-Glutamine + H2O <=> ADP + Orthophosphate + CTP + L-Glutamate (R00573, EC 6.3.4.2). Catalysed by CTP synthase: pyrG.
Step 4: CTP <=> CDP. ATP + CDP <=> ADP + CTP (R00570, EC 2.7.4.6). Catalysed by nucleoside-diphosphate kinase: ndk.

Ectoine biosynthesis, aspartate => ectoine (module M00033, complete in this genome)
Step 1: L-Aspartate <=> 4-Phospho-L-aspartate. Reaction R00480 (lysC), as in step 1 of module M00016.
Step 2: 4-Phospho-L-aspartate <=> L-Aspartate 4-semialdehyde. Reaction R02291 (asd), as in step 2 of module M00016.
Step 3: L-Aspartate 4-semialdehyde <=> L-2,4-Diaminobutanoate. L-Glutamate + L-Aspartate 4-semialdehyde <=> 2-Oxoglutarate + L-2,4-Diaminobutanoate (R06977, EC 2.6.1.76). Catalysed by diaminobutyrate-2-oxoglutarate transaminase: ectB (AMJAP_2298).
Step 4: L-2,4-Diaminobutanoate <=> N(gamma)-Acetyldiaminobutyrate. L-2,4-Diaminobutanoate + Acetyl-CoA <=> N(gamma)-Acetyldiaminobutyrate + CoA (R06978, EC 2.3.1.178). Catalysed by L-2,4-diaminobutyric acid acetyltransferase: ectA (AMJAP_2299).
Step 5: N(gamma)-Acetyldiaminobutyrate <=> Ectoine. N(gamma)-Acetyldiaminobutyrate <=> H2O + Ectoine (R06979, EC 4.2.1.108). Catalysed by L-ectoine synthase: ectC (AMJAP_2297).

NAD biosynthesis, aspartate => quinolinate => NAD (module M00115, complete in this genome)
Step 1: L-Aspartate <=> Iminoaspartate. L-Aspartate + Oxygen <=> Iminoaspartate + Hydrogen peroxide (R00481, EC 1.4.3.16). Catalysed by L-aspartate oxidase: nadB (AMJAP_2789).
Step 2: Iminoaspartate <=> Quinolinate. Quinolinate + 2 H2O + Orthophosphate <=> Iminoaspartate + Glycerone phosphate (R04292, EC 2.5.1.72). Catalysed by quinolinate synthase: nadA (AMJAP_1907).
Step 3: Quinolinate <=> Nicotinate D-ribonucleotide. Nicotinate D-ribonucleotide + Diphosphate + CO2 <=> Quinolinate + 5-Phospho-alpha-D-ribose 1-diphosphate (R03348, EC 2.4.2.19). Catalysed by nicotinate-nucleotide pyrophosphorylase (carboxylating): nadC (AMJAP_0929).
Step 4: Nicotinate D-ribonucleotide <=> Deamino-NAD+. ATP + Nicotinate D-ribonucleotide <=> Diphosphate + Deamino-NAD+ (R03005, EC 2.7.7.18). Catalysed by nicotinate-nucleotide adenylyltransferase: nadD (AMJAP_0415).
Step 5: Deamino-NAD+ <=> NAD+. ATP + Deamino-NAD+ + Ammonia <=> AMP + Diphosphate + NAD+ (R00189, EC 6.3.1.5). Catalysed by NAD+ synthase: nadE (AMJAP_3136).

Pantothenate biosynthesis, valine/L-aspartate => pantothenate (module M00119, complete in this genome)
Step 1: L-Valine <=> 3-Methyl-2-oxobutanoic acid. Reaction R01214 (ilvE), as in step 5 of module M00019.
Step 2: 3-Methyl-2-oxobutanoic acid <=> 2-Dehydropantoate. 5,10-Methylenetetrahydrofolate + 3-Methyl-2-oxobutanoic acid + H2O <=> Tetrahydrofolate + 2-Dehydropantoate (R01226, EC 2.1.2.11). Catalysed by 3-methyl-2-oxobutanoate hydroxymethyltransferase: panB (AMJAP_3101).
Step 3: 2-Dehydropantoate <=> (R)-Pantoate. (R)-Pantoate + NADP+ <=> 2-Dehydropantoate + NADPH + H+ (R02472, EC 1.1.1.169). Catalysed by 2-dehydropantoate 2-reductase: AMJAP_2039, AMJAP_2665.
Step 4: New starting compound: L-Aspartate <=> beta-Alanine. L-Aspartate <=> beta-Alanine + CO2 (R00489, EC 4.1.1.11). Catalysed by aspartate 1-decarboxylase: panD (AMJAP_1675).
Step 5: (R)-Pantoate + beta-Alanine <=> Pantothenate. ATP + (R)-Pantoate + beta-Alanine <=> AMP + Diphosphate + Pantothenate (R02473, EC 6.3.2.1). Catalysed by pantoate--beta-alanine ligase: panC (AMJAP_3102).

Pentose phosphate pathway, non-oxidative phase, fructose-6P => ribose-5P (module M00007, complete in this genome)
Step 1: D-Fructose 6-phosphate + D-Glyceraldehyde 3-phosphate <=> D-Erythrose 4-phosphate + D-Xylulose 5-phosphate (R01067, EC 2.2.1.1). Catalysed by transketolase: tktA (AMJAP_0255).
Step 2: D-Erythrose 4-phosphate + D-Fructose 6-phosphate <=> Sedoheptulose 7-phosphate + D-Glyceraldehyde 3-phosphate. Sedoheptulose 7-phosphate + D-Glyceraldehyde 3-phosphate <=> D-Erythrose 4-phosphate + D-Fructose 6-phosphate (R08575, EC 2.2.1.2). Catalysed by transaldolase: talA (AMJAP_2242).
Step 3: Sedoheptulose 7-phosphate + D-Glyceraldehyde 3-phosphate <=> D-Ribose 5-phosphate + D-Xylulose 5-phosphate (R01641, EC 2.2.1.1). Catalysed by transketolase: tktA.
Step 4: D-Xylulose 5-phosphate <=> D-Ribulose 5-phosphate. D-Ribulose 5-phosphate <=> D-Xylulose 5-phosphate (R01529, EC 5.1.3.1). Catalysed by ribulose-phosphate 3-epimerase: rpe (AMJAP_0654).
Step 5: D-Ribulose 5-phosphate <=> D-Ribose 5-phosphate. D-Ribose 5-phosphate <=> D-Ribulose 5-phosphate (R01056, EC 5.3.1.6). Catalysed by ribose 5-phosphate isomerase A: rpiA (AMJAP_3263).

Coenzyme A biosynthesis, pantothenate => CoA (module M00120, complete in this genome)
Step 1: Pantothenate <=> D-4'-Phosphopantothenate. ATP + Pantothenate <=> ADP + D-4'-Phosphopantothenate (R03018, EC 2.7.1.33). Catalysed by type III pantothenate kinase: coaX (AMJAP_3215).
Step 2: D-4'-Phosphopantothenate <=> (R)-4'-Phosphopantothenoyl-L-cysteine. CTP + D-4'-Phosphopantothenate + L-Cysteine <=> CMP + Diphosphate + (R)-4'-Phosphopantothenoyl-L-cysteine (R04231, EC 6.3.2.5). Catalysed by phosphopantothenoylcysteine decarboxylase / phosphopantothenate---cysteine ligase: coaBC (AMJAP_0809).
Step 3: (R)-4'-Phosphopantothenoyl-L-cysteine <=> Pantetheine 4'-phosphate. (R)-4'-Phosphopantothenoyl-L-cysteine <=> Pantetheine 4'-phosphate + CO2 (R03269, EC 4.1.1.36). Catalysed by phosphopantothenoylcysteine decarboxylase / phosphopantothenate---cysteine ligase: coaBC.
Step 4: Pantetheine 4'-phosphate <=> Dephospho-CoA. ATP + Pantetheine 4'-phosphate <=> Diphosphate + Dephospho-CoA (R03035, EC 2.7.7.3). Catalysed by pantetheine-phosphate adenylyltransferase: coaD (AMJAP_0136).
Step 5: Dephospho-CoA <=> CoA. ATP + Dephospho-CoA <=> ADP + CoA (R00130, EC 2.7.1.24). Catalysed by dephospho-CoA kinase: coaE (AMJAP_0923).

Biotin biosynthesis, pimeloyl-ACP/CoA => biotin (module M00123, complete in this genome)
Step 1: Pimeloyl-[acyl-carrier protein] <=> 8-Amino-7-oxononanoate. Pimeloyl-[acyl-carrier protein] + L-Alanine <=> 8-Amino-7-oxononanoate + Acyl-carrier protein + CO2 (R10124, EC 2.3.1.47). Catalysed by 8-amino-7-oxononanoate synthase: AMJAP_0518, AMJAP_0733.
Step 2: New starting compound: Pimeloyl-CoA <=> 8-Amino-7-oxononanoate. Pimeloyl-CoA + L-Alanine <=> 8-Amino-7-oxononanoate + CoA + CO2 (R03210, EC 2.3.1.47). Catalysed by 8-amino-7-oxononanoate synthase: AMJAP_0518, AMJAP_0733.
Step 3: 8-Amino-7-oxononanoate <=> 7,8-Diaminononanoate. S-Adenosyl-L-methionine + 8-Amino-7-oxononanoate <=> S-Adenosyl-4-methylthio-2-oxobutanoate + 7,8-Diaminononanoate (R03231, EC 2.6.1.62). Catalysed by adenosylmethionine---8-amino-7-oxononanoate aminotransferase: bioA (AMJAP_0727).
Step 4: 7,8-Diaminononanoate <=> Dethiobiotin. ATP + 7,8-Diaminononanoate + CO2 <=> ADP + Orthophosphate + Dethiobiotin (R03182, EC 6.3.3.3). Catalysed by dethiobiotin synthetase: bioD (AMJAP_0736).
Step 5: Dethiobiotin <=> Biotin. Dethiobiotin + Sulfur donor + 2 S-Adenosyl-L-methionine + 2 e- + 2 H+ <=> Biotin + 2 L-Methionine + 2 5'-Deoxyadenosine (R01078, EC 2.8.1.6). Catalysed by biotin synthase: bioB (AMJAP_0732).

Homoprotocatechuate degradation, homoprotocatechuate => 2-oxohept-3-enedioate (module M00533, complete in this genome)
Step 1: 3,4-Dihydroxyphenylacetate <=> 2-Hydroxy-5-carboxymethylmuconate semialdehyde. 3,4-Dihydroxyphenylacetate + Oxygen <=> 2-Hydroxy-5-carboxymethylmuconate semialdehyde (R03303, EC 1.13.11.15). Catalysed by 3,4-dihydroxyphenylacetate 2,3-dioxygenase: AMJAP_1973, AMJAP_2574, AMJAP_2713.
Step 2: 2-Hydroxy-5-carboxymethylmuconate semialdehyde <=> 5-Carboxymethyl-2-hydroxymuconate. 2-Hydroxy-5-carboxymethylmuconate semialdehyde + NAD+ + H2O <=> 5-Carboxymethyl-2-hydroxymuconate + NADH + H+ (R04418, EC 1.1.1.312, 1.2.1.60). Catalysed by 5-carboxymethyl-2-hydroxymuconic-semialdehyde dehydrogenase: hpaE (AMJAP_1983); 2-hydroxy-4-carboxymuconate semialdehyde hemiacetal dehydrogenase: ligC (AMJAP_1190).
Step 3: 5-Carboxymethyl-2-hydroxymuconate <=> 5-Carboxy-2-oxohept-3-enedioate (R04379, EC 5.3.3.10). Catalysed by 5-carboxymethyl-2-hydroxymuconate isomerase: AMJAP_1982, AMJAP_2319.
Step 4: 5-Carboxy-2-oxohept-3-enedioate <=> 2-Hydroxyhepta-2,4-dienedioate. 5-Carboxy-2-oxohept-3-enedioate <=> 2-Hydroxyhepta-2,4-dienedioate + CO2 (R04380, EC 4.1.1.68). Catalysed by 5-oxopent-3-ene-1,2,5-tricarboxylate decarboxylase / 2-hydroxyhepta-2,4-diene-1,7-dioate isomerase: AMJAP_1984, AMJAP_1985.
Step 5: 2-Hydroxyhepta-2,4-dienedioate <=> 2-Oxohept-3-enedioate. 2-Oxohept-3-enedioate <=> 2-Hydroxyhepta-2,4-dienedioate (R04134, EC 5.3.3.-). Catalysed by 5-oxopent-3-ene-1,2,5-tricarboxylate decarboxylase / 2-hydroxyhepta-2,4-diene-1,7-dioate isomerase: AMJAP_1984, AMJAP_1985.

Molybdenum cofactor biosynthesis, GTP => molybdenum cofactor (module M00880, complete in this genome)
Step 1: GTP <=> (8S)-3',8-Cyclo-7,8-dihydroguanosine 5'-triphosphate. GTP + S-Adenosyl-L-methionine + Reduced acceptor <=> (8S)-3',8-Cyclo-7,8-dihydroguanosine 5'-triphosphate + 5'-Deoxyadenosine + L-Methionine + Acceptor (R09394, EC 4.1.99.22). Catalysed by GTP 3',8-cyclase: moaA (AMJAP_2462), AMJAP_3166.
Step 2: (8S)-3',8-Cyclo-7,8-dihydroguanosine 5'-triphosphate <=> Precursor Z. (8S)-3',8-Cyclo-7,8-dihydroguanosine 5'-triphosphate + H2O <=> Precursor Z + Diphosphate (R11372, EC 4.6.1.17). Catalysed by cyclic pyranopterin monophosphate synthase: moaC (AMJAP_3164).
Step 3: Precursor Z <=> Molybdopterin. Precursor Z + 2 Thiocarboxy-[sulfur-carrier protein] <=> Molybdopterin + 2 Sulfur-carrier protein (R09395, EC 2.8.1.12). Catalysed by molybdopterin synthase catalytic subunit: moaE (AMJAP_1699).
Step 4: Molybdopterin <=> Adenylated molybdopterin. ATP + Molybdopterin <=> Diphosphate + Adenylated molybdopterin (R09726, EC 2.7.7.75). Catalysed by molybdopterin adenylyltransferase: AMJAP_0879, AMJAP_2460.
Step 5: Adenylated molybdopterin <=> Molybdoenzyme molybdenum cofactor. Adenylated molybdopterin + Molybdate <=> Molybdoenzyme molybdenum cofactor + AMP + H2O (R09735, EC 2.10.1.1). Catalysed by molybdopterin molybdotransferase: AMJAP_0880, AMJAP_2459.

Adenine ribonucleotide biosynthesis, IMP => ADP,ATP (module M00049, complete in this genome)
Step 1: IMP <=> N6-(1,2-Dicarboxyethyl)-AMP. GTP + IMP + L-Aspartate <=> GDP + Orthophosphate + N6-(1,2-Dicarboxyethyl)-AMP (R01135, EC 6.3.4.4). Catalysed by adenylosuccinate synthase: purA (AMJAP_2810).
Step 2: N6-(1,2-Dicarboxyethyl)-AMP <=> AMP. N6-(1,2-Dicarboxyethyl)-AMP <=> Fumarate + AMP (R01083, EC 4.3.2.2). Catalysed by adenylosuccinate lyase: purB (AMJAP_1703).
Step 3: AMP <=> ADP. ATP + AMP <=> 2 ADP (R00127, EC 2.7.4.3). Catalysed by adenylate kinase: adk (AMJAP_2770).
Step 4: ADP <=> ATP. ATP + NDP <=> ADP + Nucleoside triphosphate (R00331, EC 2.7.4.6). Catalysed by nucleoside-diphosphate kinase: ndk.

CMP-KDO biosynthesis, ribulose-5P => CMP-KDO (module M00063, complete in this genome)
Step 1: D-Ribulose 5-phosphate <=> D-Arabinose 5-phosphate. D-Arabinose 5-phosphate <=> D-Ribulose 5-phosphate (R01530, EC 5.3.1.13). Catalysed by arabinose-5-phosphate isomerase: AMJAP_2689.
Step 2: D-Arabinose 5-phosphate <=> 3-Deoxy-D-manno-octulosonate 8-phosphate. 3-Deoxy-D-manno-octulosonate 8-phosphate + Orthophosphate <=> Phosphoenolpyruvate + D-Arabinose 5-phosphate + H2O (R03254, EC 2.5.1.55). Catalysed by 2-dehydro-3-deoxyphosphooctonate aldolase (KDO 8-P synthase): kdsA (AMJAP_0957).
Step 3: 3-Deoxy-D-manno-octulosonate 8-phosphate <=> 3-Deoxy-D-manno-octulosonate. 3-Deoxy-D-manno-octulosonate 8-phosphate + H2O <=> 3-Deoxy-D-manno-octulosonate + Orthophosphate (R03350, EC 3.1.3.45). Catalysed by 3-deoxy-D-manno-octulosonate 8-phosphate phosphatase (KDO 8-P phosphatase): kdsC (AMJAP_2690).
Step 4: 3-Deoxy-D-manno-octulosonate <=> CMP-3-deoxy-D-manno-octulosonate. CTP + 3-Deoxy-D-manno-octulosonate <=> Diphosphate + CMP-3-deoxy-D-manno-octulosonate (R03351, EC 2.7.7.38). Catalysed by 3-deoxy-manno-octulosonate cytidylyltransferase (CMP-KDO synthetase): kdsB (AMJAP_1504).

C1-unit interconversion, prokaryotes (module M00140, complete in this genome)
Step 1: Tetrahydrofolate <=> 5,10-Methylenetetrahydrofolate. Reaction R00945 (AMJAP_0314, AMJAP_2288, AMJAP_2411), as in step 4 of module M00975.
Step 2: 5,10-Methylenetetrahydrofolate <=> 5,10-Methenyltetrahydrofolate. 5,10-Methylenetetrahydrofolate + NADP+ <=> 5,10-Methenyltetrahydrofolate + NADPH (R01220, EC 1.5.1.5). Catalysed by methylenetetrahydrofolate dehydrogenase (NADP+) / methenyltetrahydrofolate cyclohydrolase: AMJAP_1557, AMJAP_2491.
Step 3: 5,10-Methenyltetrahydrofolate <=> 10-Formyltetrahydrofolate. 5,10-Methenyltetrahydrofolate + H2O <=> 10-Formyltetrahydrofolate + H+ (R01655, EC 3.5.4.9). Catalysed by methylenetetrahydrofolate dehydrogenase (NADP+) / methenyltetrahydrofolate cyclohydrolase: AMJAP_1557, AMJAP_2491.
Step 4: 10-Formyltetrahydrofolate <=> Tetrahydrofolate. Tetrahydrofolate + Formate + ATP <=> ADP + Orthophosphate + 10-Formyltetrahydrofolate (R00943, EC 6.3.4.3). Catalysed by formate--tetrahydrofolate ligase: fhs (AMJAP_0084).

Glycine cleavage system (module M00621, complete in this genome)
Step 1: Glycine + Lipoylprotein <=> [Protein]-S8-aminomethyldihydrolipoyllysine + CO2 (R03425, EC 1.4.4.2). Catalysed by glycine cleavage system P protein (glycine dehydrogenase): AMJAP_2286, AMJAP_2550.
Step 2: [Protein]-S8-aminomethyldihydrolipoyllysine + Tetrahydrofolate <=> Dihydrolipoylprotein + 5,10-Methylenetetrahydrofolate + Ammonia (R04125, EC 2.1.2.10). Catalysed by glycine cleavage system T protein (aminomethyltransferase): AMJAP_2292, AMJAP_3229.
Step 3: Dihydrolipoylprotein <=> Lipoylprotein. Dihydrolipoylprotein + NAD+ <=> Lipoylprotein + NADH + H+ (R03815, EC 1.8.1.4). Catalysed by dihydrolipoyl dehydrogenase: lpd.
Step 4: From the substrate of step 2: Glycine + Tetrahydrofolate <=> Ammonia + 5,10-Methylenetetrahydrofolate. Glycine + Tetrahydrofolate + NAD+ <=> 5,10-Methylenetetrahydrofolate + Ammonia + CO2 + NADH + H+ (R01221, EC 1.4.1.27). Catalysed by glycine cleavage system P protein (glycine dehydrogenase): AMJAP_2286, AMJAP_2550; dihydrolipoyl dehydrogenase: lpd; glycine cleavage system T protein (aminomethyltransferase): AMJAP_2292, AMJAP_3229; glycine cleavage system H protein: AMJAP_2287, AMJAP_3228.

Leucine biosynthesis, 2-oxoisovalerate => 2-oxoisocaproate (module M00432, complete in this genome)
Step 1: 3-Methyl-2-oxobutanoic acid + Acetyl-CoA <=> alpha-Isopropylmalate. alpha-Isopropylmalate + CoA <=> Acetyl-CoA + 3-Methyl-2-oxobutanoic acid + H2O (R01213, EC 2.3.3.13). Catalysed by 2-isopropylmalate synthase: AMJAP_0455, AMJAP_1037.
Step 2: alpha-Isopropylmalate => (2R,3S)-3-Isopropylmalate. alpha-Isopropylmalate <=> 2-Isopropylmaleate + H2O (R03968, EC 4.2.1.33). Catalysed by 3-isopropylmalate/(R)-2-methylmalate dehydratase large subunit: leuC (AMJAP_1799); 3-isopropylmalate/(R)-2-methylmalate dehydratase small subunit: leuD (AMJAP_1798). Then: (2R,3S)-3-Isopropylmalate <=> 2-Isopropylmaleate + H2O (R04001, EC 4.2.1.33). Catalysed by 3-isopropylmalate/(R)-2-methylmalate dehydratase large subunit: leuC; 3-isopropylmalate/(R)-2-methylmalate dehydratase small subunit: leuD.
Step 3: (2R,3S)-3-Isopropylmalate <=> 4-Methyl-2-oxopentanoate. (2R,3S)-3-Isopropylmalate + NAD+ <=> (2S)-2-Isopropyl-3-oxosuccinate + NADH + H+ (R04426, EC 1.1.1.85). Catalysed by 3-isopropylmalate dehydrogenase: leuB (AMJAP_1797). Then: 4-Methyl-2-oxopentanoate + CO2 <=> (2S)-2-Isopropyl-3-oxosuccinate (R01652). Non-enzymatic.

Fatty acid biosynthesis, initiation (module M00082, complete in this genome)
Step 1: Acetyl-CoA <=> Malonyl-CoA. ATP + Acetyl-CoA + HCO3- <=> ADP + Orthophosphate + Malonyl-CoA (R00742, EC 6.4.1.2). Catalysed by acetyl-CoA carboxylase, biotin carboxylase subunit: accC (AMJAP_2742); acetyl-CoA carboxylase carboxyl transferase subunit alpha: accA (AMJAP_0488); acetyl-CoA carboxylase carboxyl transferase subunit beta: accD (AMJAP_1790); acetyl-CoA carboxylase biotin carboxyl carrier protein: accB (AMJAP_2741).
Step 2: Malonyl-CoA <=> Malonyl-[acyl-carrier protein]. Malonyl-CoA + Acyl-carrier protein <=> CoA + Malonyl-[acyl-carrier protein] (R01626, EC 2.3.1.39). Catalysed by [acyl-carrier-protein] S-malonyltransferase: fabD (AMJAP_1612).
Step 3: From the substrate of step 1: Acetyl-CoA <=> Acetyl-[acyl-carrier protein]. Reaction R01624. No gene is listed for this step.
Step 4: Acetyl-[acyl-carrier protein] + Malonyl-[acyl-carrier protein] <=> Acetoacetyl-[acp]. Reaction R04355 (fabB, fabF), as in step 1 of module M00083.
- Alternative to steps 3-4: Acetyl-CoA + Malonyl-[acyl-carrier protein] <=> Acetoacetyl-[acp]. Acetyl-CoA + Malonyl-[acyl-carrier protein] <=> Acetoacetyl-[acp] + CoA + CO2 (R10707, EC 2.3.1.180). Catalysed by acetoacetyl-[acyl-carrier protein] synthase: AMJAP_0465.

Pyruvate oxidation, pyruvate => acetyl-CoA (module M00307, complete in this genome)
Step 1: Pyruvate + Thiamin diphosphate => 2-(alpha-Hydroxyethyl)thiamine diphosphate. Pyruvate + Thiamin diphosphate <=> 2-(alpha-Hydroxyethyl)thiamine diphosphate + CO2 (R00014, EC 1.2.4.1, 2.2.1.6). Catalysed by pyruvate dehydrogenase E1 component: aceE (AMJAP_0843); acetolactate synthase I/II/III large subunit: ilvB; acetolactate synthase I/III small subunit: ilvH.
Step 2: 2-(alpha-Hydroxyethyl)thiamine diphosphate + Enzyme N6-(lipoyl)lysine <=> [Dihydrolipoyllysine-residue acetyltransferase] S-acetyldihydrolipoyllysine + Thiamin diphosphate (R03270, EC 1.2.4.1). Catalysed by pyruvate dehydrogenase E1 component: aceE.
Step 3: [Dihydrolipoyllysine-residue acetyltransferase] S-acetyldihydrolipoyllysine => Acetyl-CoA + Enzyme N6-(dihydrolipoyl)lysine. Acetyl-CoA + Enzyme N6-(dihydrolipoyl)lysine <=> CoA + [Dihydrolipoyllysine-residue acetyltransferase] S-acetyldihydrolipoyllysine (R02569, EC 2.3.1.12). Catalysed by pyruvate dehydrogenase E2 component (dihydrolipoyllysine-residue acetyltransferase): AMJAP_0844.
- Alternative to steps 1-3: Pyruvate <=> Acetyl-CoA. Pyruvate + CoA + NAD+ <=> Acetyl-CoA + CO2 + NADH + H+ (R00209, EC 1.2.1.104). Catalysed by pyruvate dehydrogenase E1 component: aceE; dihydrolipoyl dehydrogenase: lpd; pyruvate dehydrogenase E2 component (dihydrolipoyllysine-residue acetyltransferase): AMJAP_0844. Alternatively: 2 Reduced ferredoxin + Acetyl-CoA + CO2 + 2 H+ <=> 2 Oxidized ferredoxin + Pyruvate + CoA (R01196, EC 1.2.7.1). Catalysed by pyruvate-ferredoxin/flavodoxin oxidoreductase: nifJ (AMJAP_1720). Alternatively: Pyruvate + CoA + Oxidized flavodoxin <=> Acetyl-CoA + CO2 + Reduced flavodoxin (R10866, EC 1.2.8.1). Catalysed by pyruvate-ferredoxin/flavodoxin oxidoreductase: nifJ.
Step 4: Enzyme N6-(dihydrolipoyl)lysine <=> Enzyme N6-(lipoyl)lysine. Reaction R07618 (lpd), as in step 6 of module M00009.

dTDP-L-Rha biosynthesis, Glc-1P => dTDP-L-Rha (module M00793, complete in this genome)
Step 1: D-Glucose 1-phosphate <=> dTDP-glucose. dTTP + D-Glucose 1-phosphate <=> Diphosphate + dTDP-glucose (R02328, EC 2.7.7.24). Catalysed by glucose-1-phosphate thymidylyltransferase: rfbA (AMJAP_0511).
Step 2: dTDP-glucose <=> dTDP-4-oxo-6-deoxy-D-glucose. dTDP-glucose <=> dTDP-4-oxo-6-deoxy-D-glucose + H2O (R06513, EC 4.2.1.46). Catalysed by dTDP-glucose 4,6-dehydratase: rfbB (AMJAP_0509).
Step 3: dTDP-4-oxo-6-deoxy-D-glucose <=> dTDP-4-dehydro-beta-L-rhamnose (R06514, EC 5.1.3.13). Catalysed by dTDP-4-dehydrorhamnose 3,5-epimerase: rfbC (AMJAP_0512).
Step 4: dTDP-4-dehydro-beta-L-rhamnose <=> dTDP-L-rhamnose. dTDP-L-rhamnose + NADP+ <=> dTDP-4-dehydro-beta-L-rhamnose + NADPH + H+ (R02777, EC 1.1.1.133). Catalysed by dTDP-4-dehydrorhamnose reductase: AMJAP_0510, AMJAP_3168.

Lipoic acid biosynthesis, plants and bacteria, octanoyl-ACP => dihydrolipoyl-E2/H (module M00881, complete in this genome)
Step 1: Octanoyl-[acp] <=> [Lipoyl-carrier protein E2]-N6-octanoyl-L-lysine. Octanoyl-[acp] + Lipoyl-carrier protein E2 <=> [Lipoyl-carrier protein E2]-N6-octanoyl-L-lysine + Acyl-carrier protein (R12427, EC 2.3.1.181). Catalysed by lipoyl(octanoyl) transferase: lipB (AMJAP_0425).
Step 2: [Lipoyl-carrier protein E2]-N6-octanoyl-L-lysine <=> Enzyme N6-(dihydrolipoyl)lysine. [Lipoyl-carrier protein E2]-N6-octanoyl-L-lysine + [Fe-S] cluster scaffold protein carrying a [4Fe-4S]2+ cluster + 2 S-Adenosyl-L-methionine + 2 Reduced [2Fe-2S] ferredoxin + 8 H+ <=> Enzyme N6-(dihydrolipoyl)lysine + [Fe-S] cluster scaffold protein + 2 Hydrogen sulfide + 4 Fe2+ + 2 L-Methionine + 2 5'-Deoxyadenosine + 2 Oxidized [2Fe-2S] ferredoxin (R12423, EC 2.8.1.8). Catalysed by lipoyl synthase: AMJAP_0426, AMJAP_2293.
Step 3: From the substrate of step 1: Octanoyl-[acp] <=> [Glycine cleavage system H]-N6-octanoyl-L-lysine. Octanoyl-[acp] + Glycine cleavage system H <=> [Glycine cleavage system H]-N6-octanoyl-L-lysine + Acyl-carrier protein (R12428, EC 2.3.1.181). Catalysed by lipoyl(octanoyl) transferase: lipB.
Step 4: [Glycine cleavage system H]-N6-octanoyl-L-lysine <=> Dihydrolipoylprotein. [Glycine cleavage system H]-N6-octanoyl-L-lysine + [Fe-S] cluster scaffold protein carrying a [4Fe-4S]2+ cluster + 2 S-Adenosyl-L-methionine + 2 Reduced [2Fe-2S] ferredoxin + 8 H+ <=> Dihydrolipoylprotein + [Fe-S] cluster scaffold protein + 2 Hydrogen sulfide + 4 Fe2+ + 2 L-Methionine + 2 5'-Deoxyadenosine + 2 Oxidized [2Fe-2S] ferredoxin (R12424, EC 2.8.1.8). Catalysed by lipoyl synthase: AMJAP_0426, AMJAP_2293.

GDP-L-Col biosynthesis, GDP-Man => GDP-L-Col (module M01017, complete in this genome)
Step 1: GDP-mannose <=> GDP-4-dehydro-6-deoxy-D-mannose. GDP-mannose <=> GDP-4-dehydro-6-deoxy-D-mannose + H2O (R00888, EC 4.2.1.47). Catalysed by GDPmannose 4,6-dehydratase: gmd (AMJAP_0616).
Step 2: GDP-4-dehydro-6-deoxy-D-mannose <=> GDP-4-dehydro-3,6-dideoxy-alpha-D-mannose. GDP-4-dehydro-6-deoxy-D-mannose + L-Glutamate <=> GDP-4-dehydro-3,6-dideoxy-alpha-D-mannose + 2-Oxoglutarate + Ammonia (R11409, EC 4.2.1.168). Catalysed by GDP-4-dehydro-6-deoxy-alpha-D-mannose 3-dehydratase: rfbH (AMJAP_0618).
Step 3: GDP-4-dehydro-3,6-dideoxy-alpha-D-mannose <=> GDP-beta-L-colitose. GDP-beta-L-colitose + NAD+ <=> GDP-4-dehydro-3,6-dideoxy-alpha-D-mannose + NADH + H+ (R10420, EC 1.1.1.356). Catalysed by GDP-L-colitose synthase: fcl (AMJAP_0617). Alternatively: GDP-beta-L-colitose + NADP+ <=> GDP-4-dehydro-3,6-dideoxy-alpha-D-mannose + NADPH + H+ (R10421, EC 1.1.1.356). Catalysed by GDP-L-colitose synthase: fcl.

UDP-MurNAc biosynthesis, anhMurNAc => UDP-MurNAc (module M00996, complete in this genome)
Step 1: 1,6-Anhydro-N-acetyl-beta-muramate <=> N-Acetylmuramic acid 6-phosphate. ATP + 1,6-Anhydro-N-acetyl-beta-muramate + H2O <=> ADP + N-Acetylmuramic acid 6-phosphate (R12755, EC 2.7.1.170). Catalysed by anhydro-N-acetylmuramic acid kinase: AMJAP_3067.
Step 2: N-Acetylmuramic acid 6-phosphate <=> N-Acetylmuramate. N-Acetylmuramic acid 6-phosphate + H2O <=> N-Acetylmuramate + Orthophosphate (R11785, EC 3.1.3.105). Catalysed by N-acetyl-D-muramate 6-phosphate phosphatase: AMJAP_0775.
Step 3: N-Acetylmuramate <=> N-Acetylmuramic acid alpha-1-phosphate. N-Acetylmuramate + ATP <=> N-Acetylmuramic acid alpha-1-phosphate + ADP (R11024, EC 2.7.1.221). Catalysed by N-acetylmuramate 1-kinase: AMJAP_0650.
Step 4: N-Acetylmuramic acid alpha-1-phosphate <=> UDP-N-acetylmuramate. N-Acetylmuramic acid alpha-1-phosphate + UTP <=> UDP-N-acetylmuramate + Diphosphate (R11025, EC 2.7.7.99). Catalysed by N-acetyl-alpha-D-muramate 1-phosphate uridylyltransferase: AMJAP_0651.

Serine biosynthesis, glycerate-3P => serine (module M00020, complete in this genome)
Step 1: 3-Phospho-D-glycerate <=> 3-Phosphonooxypyruvate. 3-Phospho-D-glycerate + NAD+ <=> 3-Phosphonooxypyruvate + NADH + H+ (R01513, EC 1.1.1.95). Catalysed by D-3-phosphoglycerate dehydrogenase / 2-oxoglutarate reductase: serA (AMJAP_0281).
Step 2: 3-Phosphonooxypyruvate <=> O-Phospho-L-serine. O-Phospho-L-serine + 2-Oxoglutarate <=> 3-Phosphonooxypyruvate + L-Glutamate (R04173, EC 2.6.1.52). Catalysed by phosphoserine aminotransferase: serC.
Step 3: O-Phospho-L-serine <=> L-Serine. O-Phospho-L-serine + H2O <=> L-Serine + Orthophosphate (R00582, EC 3.1.3.3). Catalysed by phosphoserine phosphatase: serB (AMJAP_2949); phosphoserine / homoserine phosphotransferase: thrH.

C10-C20 isoprenoid biosynthesis, bacteria (module M00364, complete in this genome)
Step 1: Dimethylallyl diphosphate + Isopentenyl diphosphate <=> Geranyl diphosphate. Dimethylallyl diphosphate + Isopentenyl diphosphate <=> Diphosphate + Geranyl diphosphate (R01658, EC 2.5.1.1). Catalysed by geranylgeranyl diphosphate synthase, type II: AMJAP_0328.
Step 2: Geranyl diphosphate + Isopentenyl diphosphate <=> trans,trans-Farnesyl diphosphate. Geranyl diphosphate + Isopentenyl diphosphate <=> Diphosphate + trans,trans-Farnesyl diphosphate (R02003, EC 2.5.1.10). Catalysed by geranylgeranyl diphosphate synthase, type II: AMJAP_0328.
Step 3: trans,trans-Farnesyl diphosphate + Isopentenyl diphosphate <=> Geranylgeranyl diphosphate. trans,trans-Farnesyl diphosphate + Isopentenyl diphosphate <=> Diphosphate + Geranylgeranyl diphosphate (R02061, EC 2.5.1.29). Catalysed by geranylgeranyl diphosphate synthase, type II: AMJAP_0328.

Proline biosynthesis, glutamate => proline (module M00015, complete in this genome)
Step 1: L-Glutamate <=> L-Glutamyl 5-phosphate. ATP + L-Glutamate <=> ADP + L-Glutamyl 5-phosphate (R00239, EC 2.7.2.11). Catalysed by glutamate 5-kinase: proB (AMJAP_3156).
Step 2: L-Glutamyl 5-phosphate <=> L-Glutamate 5-semialdehyde. L-Glutamate 5-semialdehyde + Orthophosphate + NADP+ <=> L-Glutamyl 5-phosphate + NADPH + H+ (R03313, EC 1.2.1.41). Catalysed by glutamate-5-semialdehyde dehydrogenase: proA (AMJAP_0414).
Step 3: L-Glutamate 5-semialdehyde <=> (S)-1-Pyrroline-5-carboxylate. L-Glutamate 5-semialdehyde <=> (S)-1-Pyrroline-5-carboxylate + H2O (R03314). Non-enzymatic.
Step 4: (S)-1-Pyrroline-5-carboxylate <=> L-Proline. L-Proline + NADP+ <=> (S)-1-Pyrroline-5-carboxylate + NADPH + H+ (R01251, EC 1.5.1.2). Catalysed by pyrroline-5-carboxylate reductase: AMJAP_0242, AMJAP_2386.

Dissimilatory nitrate reduction, nitrate => ammonia (module M00530, complete in this genome)
Step 1: Nitrate <=> Nitrite. Nitrite + Acceptor + H2O <=> Nitrate + Reduced acceptor (R00798, EC 1.7.99.-). Catalysed by nitrate reductase / nitrite oxidoreductase, alpha subunit: narG (AMJAP_2468); nitrate reductase / nitrite oxidoreductase, beta subunit: narH (AMJAP_2467); assimilatory nitrate reductase catalytic subunit: nasA (AMJAP_2238); nitrate reductase gamma subunit: narI (AMJAP_2465). Alternatively: Nitrate + Hydroquinone <=> Nitrite + Quinone + H2O (R09497, EC 1.7.5.1). Catalysed by nitrate reductase / nitrite oxidoreductase, alpha subunit: narG; nitrate reductase / nitrite oxidoreductase, beta subunit: narH; nitrate reductase gamma subunit: narI.
Step 2: Nitrite <=> Ammonia. Ammonia + 3 NAD+ + 2 H2O <=> Nitrite + 3 NADH + 3 H+ (R00787, EC 1.7.1.15, 1.7.1.4). Catalysed by nitrite reductase (NADH) large subunit: AMJAP_2236; nitrite reductase (NADH) small subunit: nirD (AMJAP_2237); nitrite reductase [NAD(P)H] large subunit: AMJAP_2235.

Phosphatidylethanolamine (PE) biosynthesis, PA => PS => PE (module M00093, complete in this genome)
Step 1: Phosphatidate <=> CDP-diacylglycerol. CTP + Phosphatidate <=> Diphosphate + CDP-diacylglycerol (R01799, EC 2.7.7.41). Catalysed by phosphatidate cytidylyltransferase: cdsA (AMJAP_0478).
Step 2: CDP-diacylglycerol <=> Phosphatidylserine. CDP-diacylglycerol + L-Serine <=> CMP + Phosphatidylserine (R01800, EC 2.7.8.8). Catalysed by CDP-diacylglycerol---serine O-phosphatidyltransferase: pssA (AMJAP_3054).
Step 3: Phosphatidylserine <=> Phosphatidylethanolamine. Phosphatidylserine <=> Phosphatidylethanolamine + CO2 (R02055, EC 4.1.1.65). Catalysed by phosphatidylserine decarboxylase: psd (AMJAP_2828).

Arginine biosynthesis, ornithine => arginine (module M00844, complete in this genome)
Step 1: Carbamoyl phosphate + L-Ornithine <=> L-Citrulline. Carbamoyl phosphate + L-Ornithine <=> Orthophosphate + L-Citrulline (R01398, EC 2.1.3.3). Catalysed by ornithine carbamoyltransferase: argF (AMJAP_2628).
Step 2: L-Citrulline + L-Aspartate <=> N-(L-Arginino)succinate. ATP + L-Citrulline + L-Aspartate <=> AMP + Diphosphate + N-(L-Arginino)succinate (R01954, EC 6.3.4.5). Catalysed by argininosuccinate synthase: argG (AMJAP_2622).
Step 3: N-(L-Arginino)succinate <=> L-Arginine + Fumarate. N-(L-Arginino)succinate <=> Fumarate + L-Arginine (R01086, EC 4.3.2.1). Catalysed by argininosuccinate lyase: argH (AMJAP_3239).

Cysteine biosynthesis, serine => cysteine (module M00021, complete in this genome)
Step 1: L-Serine <=> O-Acetyl-L-serine. L-Serine + Acetyl-CoA <=> O-Acetyl-L-serine + CoA (R00586, EC 2.3.1.30). Catalysed by serine O-acetyltransferase: cysE (AMJAP_0360).
Step 2: O-Acetyl-L-serine + Hydrogen sulfide <=> L-Cysteine. O-Acetyl-L-serine + Hydrogen sulfide <=> L-Cysteine + Acetate (R00897, EC 2.5.1.47). Catalysed by cysteine synthase: AMJAP_0953, AMJAP_2078.

Glutathione biosynthesis, glutamate => glutathione (module M00118, complete in this genome)
Step 1: L-Glutamate <=> gamma-L-Glutamyl-L-cysteine. ATP + L-Glutamate + L-Cysteine <=> ADP + Orthophosphate + gamma-L-Glutamyl-L-cysteine (R00894, EC 6.3.2.2). Catalysed by glutamate---cysteine ligase: gshA (AMJAP_3280).
Step 2: gamma-L-Glutamyl-L-cysteine <=> Glutathione. ATP + gamma-L-Glutamyl-L-cysteine + Glycine <=> ADP + Orthophosphate + Glutathione (R00497, EC 6.3.2.3). Catalysed by glutathione synthase: gshB (AMJAP_0252).

Benzene degradation, benzene => catechol (module M00548, complete in this genome)
Step 1: Benzene <=> Phenol. Benzene + Oxygen + NADH + H+ <=> Phenol + NAD+ + H2O (R10042, EC 1.14.13.244). Catalysed by phenol/toluene 2-monooxygenase (NADH) P3/A3: dmpN (AMJAP_3008); phenol/toluene 2-monooxygenase (NADH) P1/A1: dmpL (AMJAP_3010); phenol/toluene 2-monooxygenase (NADH) P2/A2: dmpM (AMJAP_3009); phenol/toluene 2-monooxygenase (NADH) P4/A4: dmpO (AMJAP_3007); phenol/toluene 2-monooxygenase (NADH) P5/A5: dmpP (AMJAP_3006); phenol/toluene 2-monooxygenase (NADH) P0/A0: dmpK (AMJAP_3011).
